Organism: Pseudomonas aeruginosa PAO1
Source: PAMDB

## Proteins
Glycerol-3-phosphate acyltransferase (plsB, PA3673); Phosphatidylserine decarboxylase proenzyme (psd, PA4957)

## Metabolites
Coenzyme A; Phosphate; Dihydroxyacetone phosphate; L-Serine; Carbon dioxide; Water; NADP; NADPH; Pyrophosphate; Hydrogen Ion; Cytidine triphosphate; Cytidine monophosphate; PG(16:1(9Z)/16:0); Glycerol 3-phosphate; Stearoyl-CoA; Ethanolamine

Pathway: phospholipid biosynthesis CL(16:0/16:1(9Z)/17:0cycw7c/17:0cycw7c)